Model Exported from COBRA Toolbox (emilpaulitz/PCM): Water-water cycle (part 136 of 206)
Organism: an organism or community that the file does not name
4779 reactions and 70 genes.

3139. photosystem II (PSII_h_EXP_3764), EC 1.10.3.9
   2 H2O, water [chloroplast] + 4 H+, proton [chloroplast] + 4 Photon [chloroplast] + 2 Plastoquinone-9 [chloroplast] + 0.00847227 prot_G00024 [chloroplast] + 0.00585607 prot_G00137 [chloroplast] + 0.00852701 prot_G00232 [chloroplast] + 0.0043989 prot_G00284 [chloroplast] + 0.00411388 prot_G00503 [chloroplast] + 0.00354605 prot_G00579 [chloroplast] + 0.0105973 prot_G00800 [chloroplast] + 0.00334461 prot_G00816 [chloroplast] + 0.00747528 prot_G01199 [chloroplast] + 0.0106965 prot_G01588 [chloroplast] + 0.0266649 prot_G01619 [chloroplast] + 0.0033811 prot_G01722 [chloroplast] + 0.0167511 prot_G01767 [chloroplast] + 0.0144323 prot_P56761 [chloroplast] + 0.00342562 prot_P56779 [chloroplast] + 0.00150243 prot_P56781 [chloroplast] + 0.0025454 prot_P56782 [chloroplast] + 0.00239724 prot_P56790 [chloroplast] + 0.00163125 prot_P60129 [chloroplast] + 0.00139477 prot_P61839 [chloroplast] + 0.00161446 prot_P62095 [chloroplast] + 0.00152104 prot_P62100 [chloroplast] + 0.00138054 prot_P62109 [chloroplast] + 0.00172321 prot_P62113 [chloroplast] -> O2, oxygen [chloroplast] + 4 H+, proton [thylakoidLumen] + 2 Plastoquinol-9 [chloroplast]
   Genes: ATTanz_1_CG10360 and ATTanz_1_CG10500 and ATTanz_1_CG11350 and ATTanz_1_CG11460 and ATTanz_1_1G15490 and ATTanz_1_1G42390 and ATTanz_1_1G59910 and ATTanz_1_1G70640 and ATTanz_1_2G14190 and ATTanz_1_2G29960 and ATTanz_1_3G30260 and ATTanz_1_3G46540 and ATTanz_1_4G14150 and AtCg00070 and AtCg00080 and AtCg00220 and AtCg00270 and AtCg00300 and AtCg00550 and AtCg00560 and AtCg00570 and AtCg00580 and AtCg00690 and AtCg00700

3140. photosystem II (PSII_h_EXP_3765), EC 1.10.3.9
   2 H2O, water [chloroplast] + 4 H+, proton [chloroplast] + 4 Photon [chloroplast] + 2 Plastoquinone-9 [chloroplast] + 0.00847227 prot_G00024 [chloroplast] + 0.00585607 prot_G00137 [chloroplast] + 0.00852701 prot_G00232 [chloroplast] + 0.0043989 prot_G00284 [chloroplast] + 0.00411388 prot_G00503 [chloroplast] + 0.00354605 prot_G00579 [chloroplast] + 0.0105973 prot_G00800 [chloroplast] + 0.00334461 prot_G00816 [chloroplast] + 0.00747528 prot_G01199 [chloroplast] + 0.0118793 prot_G01575 [chloroplast] + 0.0033811 prot_G01684 [chloroplast] + 0.0266649 prot_G01698 [chloroplast] + 0.0170967 prot_G01731 [chloroplast] + 0.0144323 prot_P56761 [chloroplast] + 0.00342562 prot_P56779 [chloroplast] + 0.00150243 prot_P56781 [chloroplast] + 0.0025454 prot_P56782 [chloroplast] + 0.00239724 prot_P56790 [chloroplast] + 0.00163125 prot_P60129 [chloroplast] + 0.00139477 prot_P61839 [chloroplast] + 0.00161446 prot_P62095 [chloroplast] + 0.00152104 prot_P62100 [chloroplast] + 0.00138054 prot_P62109 [chloroplast] + 0.00172321 prot_P62113 [chloroplast] -> O2, oxygen [chloroplast] + 4 H+, proton [thylakoidLumen] + 2 Plastoquinol-9 [chloroplast]
   Genes: ATTanz_1_CG10110 and ATTanz_1_CG10540 and ATTanz_1_CG11450 and ATTanz_1_CG11570 and ATTanz_1_1G15490 and ATTanz_1_1G42390 and ATTanz_1_1G59910 and ATTanz_1_1G70640 and ATTanz_1_2G14190 and ATTanz_1_2G29960 and ATTanz_1_3G30260 and ATTanz_1_3G46540 and ATTanz_1_4G14150 and AtCg00070 and AtCg00080 and AtCg00220 and AtCg00270 and AtCg00300 and AtCg00550 and AtCg00560 and AtCg00570 and AtCg00580 and AtCg00690 and AtCg00700

3141. photosystem II (PSII_h_EXP_3766), EC 1.10.3.9
   2 H2O, water [chloroplast] + 4 H+, proton [chloroplast] + 4 Photon [chloroplast] + 2 Plastoquinone-9 [chloroplast] + 0.00847227 prot_G00024 [chloroplast] + 0.00585607 prot_G00137 [chloroplast] + 0.00852701 prot_G00232 [chloroplast] + 0.0043989 prot_G00284 [chloroplast] + 0.00411388 prot_G00503 [chloroplast] + 0.00354605 prot_G00579 [chloroplast] + 0.0105973 prot_G00800 [chloroplast] + 0.00334461 prot_G00816 [chloroplast] + 0.00747528 prot_G01199 [chloroplast] + 0.0106965 prot_G01588 [chloroplast] + 0.0266649 prot_G01696 [chloroplast] + 0.0033811 prot_G01765 [chloroplast] + 0.0167511 prot_G01767 [chloroplast] + 0.0144323 prot_P56761 [chloroplast] + 0.00342562 prot_P56779 [chloroplast] + 0.00150243 prot_P56781 [chloroplast] + 0.0025454 prot_P56782 [chloroplast] + 0.00239724 prot_P56790 [chloroplast] + 0.00163125 prot_P60129 [chloroplast] + 0.00139477 prot_P61839 [chloroplast] + 0.00161446 prot_P62095 [chloroplast] + 0.00152104 prot_P62100 [chloroplast] + 0.00138054 prot_P62109 [chloroplast] + 0.00172321 prot_P62113 [chloroplast] -> O2, oxygen [chloroplast] + 4 H+, proton [thylakoidLumen] + 2 Plastoquinol-9 [chloroplast]
   Genes: ATTanz_1_CG10360 and ATTanz_1_CG10590 and ATTanz_1_CG11350 and ATTanz_1_CG11360 and ATTanz_1_1G15490 and ATTanz_1_1G42390 and ATTanz_1_1G59910 and ATTanz_1_1G70640 and ATTanz_1_2G14190 and ATTanz_1_2G29960 and ATTanz_1_3G30260 and ATTanz_1_3G46540 and ATTanz_1_4G14150 and AtCg00070 and AtCg00080 and AtCg00220 and AtCg00270 and AtCg00300 and AtCg00550 and AtCg00560 and AtCg00570 and AtCg00580 and AtCg00690 and AtCg00700

3142. photosystem II (PSII_h_EXP_3767), EC 1.10.3.9
   2 H2O, water [chloroplast] + 4 H+, proton [chloroplast] + 4 Photon [chloroplast] + 2 Plastoquinone-9 [chloroplast] + 0.00847227 prot_G00024 [chloroplast] + 0.00585607 prot_G00137 [chloroplast] + 0.00852701 prot_G00232 [chloroplast] + 0.0043989 prot_G00284 [chloroplast] + 0.00411388 prot_G00503 [chloroplast] + 0.00354605 prot_G00579 [chloroplast] + 0.0105973 prot_G00800 [chloroplast] + 0.00334461 prot_G00816 [chloroplast] + 0.00747528 prot_G01199 [chloroplast] + 0.0106965 prot_G01588 [chloroplast] + 0.0033811 prot_G01664 [chloroplast] + 0.0266649 prot_G01696 [chloroplast] + 0.0170967 prot_G01731 [chloroplast] + 0.0144323 prot_P56761 [chloroplast] + 0.00342562 prot_P56779 [chloroplast] + 0.00150243 prot_P56781 [chloroplast] + 0.0025454 prot_P56782 [chloroplast] + 0.00239724 prot_P56790 [chloroplast] + 0.00163125 prot_P60129 [chloroplast] + 0.00139477 prot_P61839 [chloroplast] + 0.00161446 prot_P62095 [chloroplast] + 0.00152104 prot_P62100 [chloroplast] + 0.00138054 prot_P62109 [chloroplast] + 0.00172321 prot_P62113 [chloroplast] -> O2, oxygen [chloroplast] + 4 H+, proton [thylakoidLumen] + 2 Plastoquinol-9 [chloroplast]
   Genes: ATTanz_1_CG10360 and ATTanz_1_CG10590 and ATTanz_1_CG11260 and ATTanz_1_CG11450 and ATTanz_1_1G15490 and ATTanz_1_1G42390 and ATTanz_1_1G59910 and ATTanz_1_1G70640 and ATTanz_1_2G14190 and ATTanz_1_2G29960 and ATTanz_1_3G30260 and ATTanz_1_3G46540 and ATTanz_1_4G14150 and AtCg00070 and AtCg00080 and AtCg00220 and AtCg00270 and AtCg00300 and AtCg00550 and AtCg00560 and AtCg00570 and AtCg00580 and AtCg00690 and AtCg00700

3143. photosystem II (PSII_h_EXP_3768), EC 1.10.3.9
   2 H2O, water [chloroplast] + 4 H+, proton [chloroplast] + 4 Photon [chloroplast] + 2 Plastoquinone-9 [chloroplast] + 0.00847227 prot_G00024 [chloroplast] + 0.00585607 prot_G00137 [chloroplast] + 0.00852701 prot_G00232 [chloroplast] + 0.0043989 prot_G00284 [chloroplast] + 0.00411388 prot_G00503 [chloroplast] + 0.00354605 prot_G00579 [chloroplast] + 0.0105973 prot_G00800 [chloroplast] + 0.00334461 prot_G00816 [chloroplast] + 0.00747528 prot_G01199 [chloroplast] + 0.0106965 prot_G01588 [chloroplast] + 0.0170967 prot_G01673 [chloroplast] + 0.0266649 prot_G01696 [chloroplast] + 0.0033811 prot_G01722 [chloroplast] + 0.0144323 prot_P56761 [chloroplast] + 0.00342562 prot_P56779 [chloroplast] + 0.00150243 prot_P56781 [chloroplast] + 0.0025454 prot_P56782 [chloroplast] + 0.00239724 prot_P56790 [chloroplast] + 0.00163125 prot_P60129 [chloroplast] + 0.00139477 prot_P61839 [chloroplast] + 0.00161446 prot_P62095 [chloroplast] + 0.00152104 prot_P62100 [chloroplast] + 0.00138054 prot_P62109 [chloroplast] + 0.00172321 prot_P62113 [chloroplast] -> O2, oxygen [chloroplast] + 4 H+, proton [thylakoidLumen] + 2 Plastoquinol-9 [chloroplast]
   Genes: ATTanz_1_CG10360 and ATTanz_1_CG10590 and ATTanz_1_CG11250 and ATTanz_1_CG11460 and ATTanz_1_1G15490 and ATTanz_1_1G42390 and ATTanz_1_1G59910 and ATTanz_1_1G70640 and ATTanz_1_2G14190 and ATTanz_1_2G29960 and ATTanz_1_3G30260 and ATTanz_1_3G46540 and ATTanz_1_4G14150 and AtCg00070 and AtCg00080 and AtCg00220 and AtCg00270 and AtCg00300 and AtCg00550 and AtCg00560 and AtCg00570 and AtCg00580 and AtCg00690 and AtCg00700

3144. photosystem II (PSII_h_EXP_3769), EC 1.10.3.9
   2 H2O, water [chloroplast] + 4 H+, proton [chloroplast] + 4 Photon [chloroplast] + 2 Plastoquinone-9 [chloroplast] + 0.00847227 prot_G00024 [chloroplast] + 0.00585607 prot_G00137 [chloroplast] + 0.00852701 prot_G00232 [chloroplast] + 0.0043989 prot_G00284 [chloroplast] + 0.00411388 prot_G00503 [chloroplast] + 0.00354605 prot_G00579 [chloroplast] + 0.0105973 prot_G00800 [chloroplast] + 0.00334461 prot_G00816 [chloroplast] + 0.00747528 prot_G01199 [chloroplast] + 0.0118793 prot_G01589 [chloroplast] + 0.0170967 prot_G01673 [chloroplast] + 0.0033811 prot_G01684 [chloroplast] + 0.0266649 prot_G01698 [chloroplast] + 0.0144323 prot_P56761 [chloroplast] + 0.00342562 prot_P56779 [chloroplast] + 0.00150243 prot_P56781 [chloroplast] + 0.0025454 prot_P56782 [chloroplast] + 0.00239724 prot_P56790 [chloroplast] + 0.00163125 prot_P60129 [chloroplast] + 0.00139477 prot_P61839 [chloroplast] + 0.00161446 prot_P62095 [chloroplast] + 0.00152104 prot_P62100 [chloroplast] + 0.00138054 prot_P62109 [chloroplast] + 0.00172321 prot_P62113 [chloroplast] -> O2, oxygen [chloroplast] + 4 H+, proton [thylakoidLumen] + 2 Plastoquinol-9 [chloroplast]
   Genes: ATTanz_1_CG10300 and ATTanz_1_CG10540 and ATTanz_1_CG11250 and ATTanz_1_CG11570 and ATTanz_1_1G15490 and ATTanz_1_1G42390 and ATTanz_1_1G59910 and ATTanz_1_1G70640 and ATTanz_1_2G14190 and ATTanz_1_2G29960 and ATTanz_1_3G30260 and ATTanz_1_3G46540 and ATTanz_1_4G14150 and AtCg00070 and AtCg00080 and AtCg00220 and AtCg00270 and AtCg00300 and AtCg00550 and AtCg00560 and AtCg00570 and AtCg00580 and AtCg00690 and AtCg00700

3145. photosystem II (PSII_h_EXP_377), EC 1.10.3.9
   2 H2O, water [chloroplast] + 4 H+, proton [chloroplast] + 4 Photon [chloroplast] + 2 Plastoquinone-9 [chloroplast] + 0.00847227 prot_G00024 [chloroplast] + 0.00585607 prot_G00137 [chloroplast] + 0.00852701 prot_G00232 [chloroplast] + 0.0043989 prot_G00284 [chloroplast] + 0.00411388 prot_G00503 [chloroplast] + 0.00354605 prot_G00579 [chloroplast] + 0.00334461 prot_G00816 [chloroplast] + 0.00721216 prot_G01079 [chloroplast] + 0.0106338 prot_G01365 [chloroplast] + 0.0118793 prot_G01589 [chloroplast] + 0.0266649 prot_G01619 [chloroplast] + 0.0033811 prot_G01664 [chloroplast] + 0.0167511 prot_G01767 [chloroplast] + 0.0144323 prot_P56761 [chloroplast] + 0.00342562 prot_P56779 [chloroplast] + 0.00150243 prot_P56781 [chloroplast] + 0.0025454 prot_P56782 [chloroplast] + 0.00239724 prot_P56790 [chloroplast] + 0.00163125 prot_P60129 [chloroplast] + 0.00139477 prot_P61839 [chloroplast] + 0.00161446 prot_P62095 [chloroplast] + 0.00152104 prot_P62100 [chloroplast] + 0.00138054 prot_P62109 [chloroplast] + 0.00172321 prot_P62113 [chloroplast] -> O2, oxygen [chloroplast] + 4 H+, proton [thylakoidLumen] + 2 Plastoquinol-9 [chloroplast]
   Genes: ATTanz_1_CG10300 and ATTanz_1_CG10500 and ATTanz_1_CG11260 and ATTanz_1_CG11350 and ATTanz_1_1G15490 and ATTanz_1_1G42390 and ATTanz_1_1G59910 and ATTanz_1_1G70640 and ATTanz_1_2G14190 and ATTanz_1_2G29960 and ATTanz_1_3G30260 and ATTanz_1_4G28350 and ATTanz_1_5G66040 and AtCg00070 and AtCg00080 and AtCg00220 and AtCg00270 and AtCg00300 and AtCg00550 and AtCg00560 and AtCg00570 and AtCg00580 and AtCg00690 and AtCg00700

3146. photosystem II (PSII_h_EXP_3770), EC 1.10.3.9
   2 H2O, water [chloroplast] + 4 H+, proton [chloroplast] + 4 Photon [chloroplast] + 2 Plastoquinone-9 [chloroplast] + 0.00847227 prot_G00024 [chloroplast] + 0.00585607 prot_G00137 [chloroplast] + 0.00852701 prot_G00232 [chloroplast] + 0.0043989 prot_G00284 [chloroplast] + 0.00411388 prot_G00503 [chloroplast] + 0.00354605 prot_G00579 [chloroplast] + 0.0105973 prot_G00800 [chloroplast] + 0.00334461 prot_G00816 [chloroplast] + 0.00747528 prot_G01199 [chloroplast] + 0.0118793 prot_G01589 [chloroplast] + 0.0266649 prot_G01698 [chloroplast] + 0.0170967 prot_G01731 [chloroplast] + 0.0033811 prot_G01765 [chloroplast] + 0.0144323 prot_P56761 [chloroplast] + 0.00342562 prot_P56779 [chloroplast] + 0.00150243 prot_P56781 [chloroplast] + 0.0025454 prot_P56782 [chloroplast] + 0.00239724 prot_P56790 [chloroplast] + 0.00163125 prot_P60129 [chloroplast] + 0.00139477 prot_P61839 [chloroplast] + 0.00161446 prot_P62095 [chloroplast] + 0.00152104 prot_P62100 [chloroplast] + 0.00138054 prot_P62109 [chloroplast] + 0.00172321 prot_P62113 [chloroplast] -> O2, oxygen [chloroplast] + 4 H+, proton [thylakoidLumen] + 2 Plastoquinol-9 [chloroplast]
   Genes: ATTanz_1_CG10300 and ATTanz_1_CG10540 and ATTanz_1_CG11360 and ATTanz_1_CG11450 and ATTanz_1_1G15490 and ATTanz_1_1G42390 and ATTanz_1_1G59910 and ATTanz_1_1G70640 and ATTanz_1_2G14190 and ATTanz_1_2G29960 and ATTanz_1_3G30260 and ATTanz_1_3G46540 and ATTanz_1_4G14150 and AtCg00070 and AtCg00080 and AtCg00220 and AtCg00270 and AtCg00300 and AtCg00550 and AtCg00560 and AtCg00570 and AtCg00580 and AtCg00690 and AtCg00700

3147. photosystem II (PSII_h_EXP_3771), EC 1.10.3.9
   2 H2O, water [chloroplast] + 4 H+, proton [chloroplast] + 4 Photon [chloroplast] + 2 Plastoquinone-9 [chloroplast] + 0.00847227 prot_G00024 [chloroplast] + 0.00585607 prot_G00137 [chloroplast] + 0.00852701 prot_G00232 [chloroplast] + 0.0043989 prot_G00284 [chloroplast] + 0.00411388 prot_G00503 [chloroplast] + 0.00354605 prot_G00579 [chloroplast] + 0.0105973 prot_G00800 [chloroplast] + 0.00334461 prot_G00816 [chloroplast] + 0.00747528 prot_G01199 [chloroplast] + 0.0118793 prot_G01589 [chloroplast] + 0.0266649 prot_G01698 [chloroplast] + 0.0033811 prot_G01722 [chloroplast] + 0.0167511 prot_G01767 [chloroplast] + 0.0144323 prot_P56761 [chloroplast] + 0.00342562 prot_P56779 [chloroplast] + 0.00150243 prot_P56781 [chloroplast] + 0.0025454 prot_P56782 [chloroplast] + 0.00239724 prot_P56790 [chloroplast] + 0.00163125 prot_P60129 [chloroplast] + 0.00139477 prot_P61839 [chloroplast] + 0.00161446 prot_P62095 [chloroplast] + 0.00152104 prot_P62100 [chloroplast] + 0.00138054 prot_P62109 [chloroplast] + 0.00172321 prot_P62113 [chloroplast] -> O2, oxygen [chloroplast] + 4 H+, proton [thylakoidLumen] + 2 Plastoquinol-9 [chloroplast]
   Genes: ATTanz_1_CG10300 and ATTanz_1_CG10540 and ATTanz_1_CG11350 and ATTanz_1_CG11460 and ATTanz_1_1G15490 and ATTanz_1_1G42390 and ATTanz_1_1G59910 and ATTanz_1_1G70640 and ATTanz_1_2G14190 and ATTanz_1_2G29960 and ATTanz_1_3G30260 and ATTanz_1_3G46540 and ATTanz_1_4G14150 and AtCg00070 and AtCg00080 and AtCg00220 and AtCg00270 and AtCg00300 and AtCg00550 and AtCg00560 and AtCg00570 and AtCg00580 and AtCg00690 and AtCg00700

3148. photosystem II (PSII_h_EXP_3772), EC 1.10.3.9
   2 H2O, water [chloroplast] + 4 H+, proton [chloroplast] + 4 Photon [chloroplast] + 2 Plastoquinone-9 [chloroplast] + 0.00847227 prot_G00024 [chloroplast] + 0.00585607 prot_G00137 [chloroplast] + 0.00852701 prot_G00232 [chloroplast] + 0.0043989 prot_G00284 [chloroplast] + 0.00411388 prot_G00503 [chloroplast] + 0.00354605 prot_G00579 [chloroplast] + 0.0105973 prot_G00800 [chloroplast] + 0.00334461 prot_G00816 [chloroplast] + 0.00747528 prot_G01199 [chloroplast] + 0.0118793 prot_G01589 [chloroplast] + 0.0033811 prot_G01684 [chloroplast] + 0.0167511 prot_G01767 [chloroplast] + 0.014829 prot_G01779 [chloroplast] + 0.0144323 prot_P56761 [chloroplast] + 0.00342562 prot_P56779 [chloroplast] + 0.00150243 prot_P56781 [chloroplast] + 0.0025454 prot_P56782 [chloroplast] + 0.00239724 prot_P56790 [chloroplast] + 0.00163125 prot_P60129 [chloroplast] + 0.00139477 prot_P61839 [chloroplast] + 0.00161446 prot_P62095 [chloroplast] + 0.00152104 prot_P62100 [chloroplast] + 0.00138054 prot_P62109 [chloroplast] + 0.00172321 prot_P62113 [chloroplast] -> O2, oxygen [chloroplast] + 4 H+, proton [thylakoidLumen] + 2 Plastoquinol-9 [chloroplast]
   Genes: ATTanz_1_CG10300 and ATTanz_1_CG10430 and ATTanz_1_CG11350 and ATTanz_1_CG11570 and ATTanz_1_1G15490 and ATTanz_1_1G42390 and ATTanz_1_1G59910 and ATTanz_1_1G70640 and ATTanz_1_2G14190 and ATTanz_1_2G29960 and ATTanz_1_3G30260 and ATTanz_1_3G46540 and ATTanz_1_4G14150 and AtCg00070 and AtCg00080 and AtCg00220 and AtCg00270 and AtCg00300 and AtCg00550 and AtCg00560 and AtCg00570 and AtCg00580 and AtCg00690 and AtCg00700

3149. photosystem II (PSII_h_EXP_3773), EC 1.10.3.9
   2 H2O, water [chloroplast] + 4 H+, proton [chloroplast] + 4 Photon [chloroplast] + 2 Plastoquinone-9 [chloroplast] + 0.00847227 prot_G00024 [chloroplast] + 0.00585607 prot_G00137 [chloroplast] + 0.00852701 prot_G00232 [chloroplast] + 0.0043989 prot_G00284 [chloroplast] + 0.00411388 prot_G00503 [chloroplast] + 0.00354605 prot_G00579 [chloroplast] + 0.0105973 prot_G00800 [chloroplast] + 0.00334461 prot_G00816 [chloroplast] + 0.00747528 prot_G01199 [chloroplast] + 0.0033811 prot_G01684 [chloroplast] + 0.0266649 prot_G01698 [chloroplast] + 0.0118793 prot_G01706 [chloroplast] + 0.0167511 prot_G01767 [chloroplast] + 0.0144323 prot_P56761 [chloroplast] + 0.00342562 prot_P56779 [chloroplast] + 0.00150243 prot_P56781 [chloroplast] + 0.0025454 prot_P56782 [chloroplast] + 0.00239724 prot_P56790 [chloroplast] + 0.00163125 prot_P60129 [chloroplast] + 0.00139477 prot_P61839 [chloroplast] + 0.00161446 prot_P62095 [chloroplast] + 0.00152104 prot_P62100 [chloroplast] + 0.00138054 prot_P62109 [chloroplast] + 0.00172321 prot_P62113 [chloroplast] -> O2, oxygen [chloroplast] + 4 H+, proton [thylakoidLumen] + 2 Plastoquinol-9 [chloroplast]
   Genes: ATTanz_1_CG10190 and ATTanz_1_CG10540 and ATTanz_1_CG11350 and ATTanz_1_CG11570 and ATTanz_1_1G15490 and ATTanz_1_1G42390 and ATTanz_1_1G59910 and ATTanz_1_1G70640 and ATTanz_1_2G14190 and ATTanz_1_2G29960 and ATTanz_1_3G30260 and ATTanz_1_3G46540 and ATTanz_1_4G14150 and AtCg00070 and AtCg00080 and AtCg00220 and AtCg00270 and AtCg00300 and AtCg00550 and AtCg00560 and AtCg00570 and AtCg00580 and AtCg00690 and AtCg00700

3150. photosystem II (PSII_h_EXP_3774), EC 1.10.3.9
   2 H2O, water [chloroplast] + 4 H+, proton [chloroplast] + 4 Photon [chloroplast] + 2 Plastoquinone-9 [chloroplast] + 0.00847227 prot_G00024 [chloroplast] + 0.00585607 prot_G00137 [chloroplast] + 0.00852701 prot_G00232 [chloroplast] + 0.0043989 prot_G00284 [chloroplast] + 0.00411388 prot_G00503 [chloroplast] + 0.00354605 prot_G00579 [chloroplast] + 0.0105973 prot_G00800 [chloroplast] + 0.00334461 prot_G00816 [chloroplast] + 0.00747528 prot_G01199 [chloroplast] + 0.0033811 prot_G01684 [chloroplast] + 0.0266649 prot_G01696 [chloroplast] + 0.0118793 prot_G01726 [chloroplast] + 0.0170967 prot_G01731 [chloroplast] + 0.0144323 prot_P56761 [chloroplast] + 0.00342562 prot_P56779 [chloroplast] + 0.00150243 prot_P56781 [chloroplast] + 0.0025454 prot_P56782 [chloroplast] + 0.00239724 prot_P56790 [chloroplast] + 0.00163125 prot_P60129 [chloroplast] + 0.00139477 prot_P61839 [chloroplast] + 0.00161446 prot_P62095 [chloroplast] + 0.00152104 prot_P62100 [chloroplast] + 0.00138054 prot_P62109 [chloroplast] + 0.00172321 prot_P62113 [chloroplast] -> O2, oxygen [chloroplast] + 4 H+, proton [thylakoidLumen] + 2 Plastoquinol-9 [chloroplast]
   Genes: ATTanz_1_CG10040 and ATTanz_1_CG10590 and ATTanz_1_CG11450 and ATTanz_1_CG11570 and ATTanz_1_1G15490 and ATTanz_1_1G42390 and ATTanz_1_1G59910 and ATTanz_1_1G70640 and ATTanz_1_2G14190 and ATTanz_1_2G29960 and ATTanz_1_3G30260 and ATTanz_1_3G46540 and ATTanz_1_4G14150 and AtCg00070 and AtCg00080 and AtCg00220 and AtCg00270 and AtCg00300 and AtCg00550 and AtCg00560 and AtCg00570 and AtCg00580 and AtCg00690 and AtCg00700

3151. photosystem II (PSII_h_EXP_3775), EC 1.10.3.9
   2 H2O, water [chloroplast] + 4 H+, proton [chloroplast] + 4 Photon [chloroplast] + 2 Plastoquinone-9 [chloroplast] + 0.00847227 prot_G00024 [chloroplast] + 0.00585607 prot_G00137 [chloroplast] + 0.00852701 prot_G00232 [chloroplast] + 0.0043989 prot_G00284 [chloroplast] + 0.00411388 prot_G00503 [chloroplast] + 0.00354605 prot_G00579 [chloroplast] + 0.0105973 prot_G00800 [chloroplast] + 0.00334461 prot_G00816 [chloroplast] + 0.00747528 prot_G01199 [chloroplast] + 0.0118793 prot_G01589 [chloroplast] + 0.0033811 prot_G01722 [chloroplast] + 0.0170967 prot_G01731 [chloroplast] + 0.014829 prot_G01779 [chloroplast] + 0.0144323 prot_P56761 [chloroplast] + 0.00342562 prot_P56779 [chloroplast] + 0.00150243 prot_P56781 [chloroplast] + 0.0025454 prot_P56782 [chloroplast] + 0.00239724 prot_P56790 [chloroplast] + 0.00163125 prot_P60129 [chloroplast] + 0.00139477 prot_P61839 [chloroplast] + 0.00161446 prot_P62095 [chloroplast] + 0.00152104 prot_P62100 [chloroplast] + 0.00138054 prot_P62109 [chloroplast] + 0.00172321 prot_P62113 [chloroplast] -> O2, oxygen [chloroplast] + 4 H+, proton [thylakoidLumen] + 2 Plastoquinol-9 [chloroplast]
   Genes: ATTanz_1_CG10300 and ATTanz_1_CG10430 and ATTanz_1_CG11450 and ATTanz_1_CG11460 and ATTanz_1_1G15490 and ATTanz_1_1G42390 and ATTanz_1_1G59910 and ATTanz_1_1G70640 and ATTanz_1_2G14190 and ATTanz_1_2G29960 and ATTanz_1_3G30260 and ATTanz_1_3G46540 and ATTanz_1_4G14150 and AtCg00070 and AtCg00080 and AtCg00220 and AtCg00270 and AtCg00300 and AtCg00550 and AtCg00560 and AtCg00570 and AtCg00580 and AtCg00690 and AtCg00700

3152. photosystem II (PSII_h_EXP_3776), EC 1.10.3.9
   2 H2O, water [chloroplast] + 4 H+, proton [chloroplast] + 4 Photon [chloroplast] + 2 Plastoquinone-9 [chloroplast] + 0.00847227 prot_G00024 [chloroplast] + 0.00585607 prot_G00137 [chloroplast] + 0.00852701 prot_G00232 [chloroplast] + 0.0043989 prot_G00284 [chloroplast] + 0.00411388 prot_G00503 [chloroplast] + 0.00354605 prot_G00579 [chloroplast] + 0.0105973 prot_G00800 [chloroplast] + 0.00334461 prot_G00816 [chloroplast] + 0.00747528 prot_G01199 [chloroplast] + 0.0266649 prot_G01698 [chloroplast] + 0.0118793 prot_G01706 [chloroplast] + 0.0033811 prot_G01722 [chloroplast] + 0.0170967 prot_G01731 [chloroplast] + 0.0144323 prot_P56761 [chloroplast] + 0.00342562 prot_P56779 [chloroplast] + 0.00150243 prot_P56781 [chloroplast] + 0.0025454 prot_P56782 [chloroplast] + 0.00239724 prot_P56790 [chloroplast] + 0.00163125 prot_P60129 [chloroplast] + 0.00139477 prot_P61839 [chloroplast] + 0.00161446 prot_P62095 [chloroplast] + 0.00152104 prot_P62100 [chloroplast] + 0.00138054 prot_P62109 [chloroplast] + 0.00172321 prot_P62113 [chloroplast] -> O2, oxygen [chloroplast] + 4 H+, proton [thylakoidLumen] + 2 Plastoquinol-9 [chloroplast]
   Genes: ATTanz_1_CG10190 and ATTanz_1_CG10540 and ATTanz_1_CG11450 and ATTanz_1_CG11460 and ATTanz_1_1G15490 and ATTanz_1_1G42390 and ATTanz_1_1G59910 and ATTanz_1_1G70640 and ATTanz_1_2G14190 and ATTanz_1_2G29960 and ATTanz_1_3G30260 and ATTanz_1_3G46540 and ATTanz_1_4G14150 and AtCg00070 and AtCg00080 and AtCg00220 and AtCg00270 and AtCg00300 and AtCg00550 and AtCg00560 and AtCg00570 and AtCg00580 and AtCg00690 and AtCg00700

3153. photosystem II (PSII_h_EXP_3777), EC 1.10.3.9
   2 H2O, water [chloroplast] + 4 H+, proton [chloroplast] + 4 Photon [chloroplast] + 2 Plastoquinone-9 [chloroplast] + 0.00847227 prot_G00024 [chloroplast] + 0.00585607 prot_G00137 [chloroplast] + 0.00852701 prot_G00232 [chloroplast] + 0.0043989 prot_G00284 [chloroplast] + 0.00411388 prot_G00503 [chloroplast] + 0.00354605 prot_G00579 [chloroplast] + 0.0105973 prot_G00800 [chloroplast] + 0.00334461 prot_G00816 [chloroplast] + 0.00747528 prot_G01199 [chloroplast] + 0.0033811 prot_G01684 [chloroplast] + 0.0118793 prot_G01706 [chloroplast] + 0.0170967 prot_G01731 [chloroplast] + 0.014829 prot_G01779 [chloroplast] + 0.0144323 prot_P56761 [chloroplast] + 0.00342562 prot_P56779 [chloroplast] + 0.00150243 prot_P56781 [chloroplast] + 0.0025454 prot_P56782 [chloroplast] + 0.00239724 prot_P56790 [chloroplast] + 0.00163125 prot_P60129 [chloroplast] + 0.00139477 prot_P61839 [chloroplast] + 0.00161446 prot_P62095 [chloroplast] + 0.00152104 prot_P62100 [chloroplast] + 0.00138054 prot_P62109 [chloroplast] + 0.00172321 prot_P62113 [chloroplast] -> O2, oxygen [chloroplast] + 4 H+, proton [thylakoidLumen] + 2 Plastoquinol-9 [chloroplast]
   Genes: ATTanz_1_CG10190 and ATTanz_1_CG10430 and ATTanz_1_CG11450 and ATTanz_1_CG11570 and ATTanz_1_1G15490 and ATTanz_1_1G42390 and ATTanz_1_1G59910 and ATTanz_1_1G70640 and ATTanz_1_2G14190 and ATTanz_1_2G29960 and ATTanz_1_3G30260 and ATTanz_1_3G46540 and ATTanz_1_4G14150 and AtCg00070 and AtCg00080 and AtCg00220 and AtCg00270 and AtCg00300 and AtCg00550 and AtCg00560 and AtCg00570 and AtCg00580 and AtCg00690 and AtCg00700

3154. photosystem II (PSII_h_EXP_3778), EC 1.10.3.9
   2 H2O, water [chloroplast] + 4 H+, proton [chloroplast] + 4 Photon [chloroplast] + 2 Plastoquinone-9 [chloroplast] + 0.00847227 prot_G00024 [chloroplast] + 0.00585607 prot_G00137 [chloroplast] + 0.00852701 prot_G00232 [chloroplast] + 0.0043989 prot_G00284 [chloroplast] + 0.00411388 prot_G00503 [chloroplast] + 0.00354605 prot_G00579 [chloroplast] + 0.0105973 prot_G00800 [chloroplast] + 0.00334461 prot_G00816 [chloroplast] + 0.00747528 prot_G01199 [chloroplast] + 0.0118793 prot_G01575 [chloroplast] + 0.0266649 prot_G01619 [chloroplast] + 0.0033811 prot_G01684 [chloroplast] + 0.0170967 prot_G01731 [chloroplast] + 0.0144323 prot_P56761 [chloroplast] + 0.00342562 prot_P56779 [chloroplast] + 0.00150243 prot_P56781 [chloroplast] + 0.0025454 prot_P56782 [chloroplast] + 0.00239724 prot_P56790 [chloroplast] + 0.00163125 prot_P60129 [chloroplast] + 0.00139477 prot_P61839 [chloroplast] + 0.00161446 prot_P62095 [chloroplast] + 0.00152104 prot_P62100 [chloroplast] + 0.00138054 prot_P62109 [chloroplast] + 0.00172321 prot_P62113 [chloroplast] -> O2, oxygen [chloroplast] + 4 H+, proton [thylakoidLumen] + 2 Plastoquinol-9 [chloroplast]
   Genes: ATTanz_1_CG10110 and ATTanz_1_CG10500 and ATTanz_1_CG11450 and ATTanz_1_CG11570 and ATTanz_1_1G15490 and ATTanz_1_1G42390 and ATTanz_1_1G59910 and ATTanz_1_1G70640 and ATTanz_1_2G14190 and ATTanz_1_2G29960 and ATTanz_1_3G30260 and ATTanz_1_3G46540 and ATTanz_1_4G14150 and AtCg00070 and AtCg00080 and AtCg00220 and AtCg00270 and AtCg00300 and AtCg00550 and AtCg00560 and AtCg00570 and AtCg00580 and AtCg00690 and AtCg00700

3155. photosystem II (PSII_h_EXP_3779), EC 1.10.3.9
   2 H2O, water [chloroplast] + 4 H+, proton [chloroplast] + 4 Photon [chloroplast] + 2 Plastoquinone-9 [chloroplast] + 0.00847227 prot_G00024 [chloroplast] + 0.00585607 prot_G00137 [chloroplast] + 0.00852701 prot_G00232 [chloroplast] + 0.0043989 prot_G00284 [chloroplast] + 0.00411388 prot_G00503 [chloroplast] + 0.00354605 prot_G00579 [chloroplast] + 0.0105973 prot_G00800 [chloroplast] + 0.00334461 prot_G00816 [chloroplast] + 0.00747528 prot_G01199 [chloroplast] + 0.0106965 prot_G01588 [chloroplast] + 0.0033811 prot_G01684 [chloroplast] + 0.0266649 prot_G01698 [chloroplast] + 0.0170967 prot_G01717 [chloroplast] + 0.0144323 prot_P56761 [chloroplast] + 0.00342562 prot_P56779 [chloroplast] + 0.00150243 prot_P56781 [chloroplast] + 0.0025454 prot_P56782 [chloroplast] + 0.00239724 prot_P56790 [chloroplast] + 0.00163125 prot_P60129 [chloroplast] + 0.00139477 prot_P61839 [chloroplast] + 0.00161446 prot_P62095 [chloroplast] + 0.00152104 prot_P62100 [chloroplast] + 0.00138054 prot_P62109 [chloroplast] + 0.00172321 prot_P62113 [chloroplast] -> O2, oxygen [chloroplast] + 4 H+, proton [thylakoidLumen] + 2 Plastoquinol-9 [chloroplast]
   Genes: ATTanz_1_CG10360 and ATTanz_1_CG10540 and ATTanz_1_CG11150 and ATTanz_1_CG11570 and ATTanz_1_1G15490 and ATTanz_1_1G42390 and ATTanz_1_1G59910 and ATTanz_1_1G70640 and ATTanz_1_2G14190 and ATTanz_1_2G29960 and ATTanz_1_3G30260 and ATTanz_1_3G46540 and ATTanz_1_4G14150 and AtCg00070 and AtCg00080 and AtCg00220 and AtCg00270 and AtCg00300 and AtCg00550 and AtCg00560 and AtCg00570 and AtCg00580 and AtCg00690 and AtCg00700

3156. photosystem II (PSII_h_EXP_378), EC 1.10.3.9
   2 H2O, water [chloroplast] + 4 H+, proton [chloroplast] + 4 Photon [chloroplast] + 2 Plastoquinone-9 [chloroplast] + 0.00847227 prot_G00024 [chloroplast] + 0.00585607 prot_G00137 [chloroplast] + 0.00852701 prot_G00232 [chloroplast] + 0.0043989 prot_G00284 [chloroplast] + 0.00411388 prot_G00503 [chloroplast] + 0.00354605 prot_G00579 [chloroplast] + 0.00334461 prot_G00816 [chloroplast] + 0.00721216 prot_G01079 [chloroplast] + 0.0106338 prot_G01365 [chloroplast] + 0.0118793 prot_G01589 [chloroplast] + 0.0266649 prot_G01619 [chloroplast] + 0.0170967 prot_G01673 [chloroplast] + 0.0033811 prot_G01765 [chloroplast] + 0.0144323 prot_P56761 [chloroplast] + 0.00342562 prot_P56779 [chloroplast] + 0.00150243 prot_P56781 [chloroplast] + 0.0025454 prot_P56782 [chloroplast] + 0.00239724 prot_P56790 [chloroplast] + 0.00163125 prot_P60129 [chloroplast] + 0.00139477 prot_P61839 [chloroplast] + 0.00161446 prot_P62095 [chloroplast] + 0.00152104 prot_P62100 [chloroplast] + 0.00138054 prot_P62109 [chloroplast] + 0.00172321 prot_P62113 [chloroplast] -> O2, oxygen [chloroplast] + 4 H+, proton [thylakoidLumen] + 2 Plastoquinol-9 [chloroplast]
   Genes: ATTanz_1_CG10300 and ATTanz_1_CG10500 and ATTanz_1_CG11250 and ATTanz_1_CG11360 and ATTanz_1_1G15490 and ATTanz_1_1G42390 and ATTanz_1_1G59910 and ATTanz_1_1G70640 and ATTanz_1_2G14190 and ATTanz_1_2G29960 and ATTanz_1_3G30260 and ATTanz_1_4G28350 and ATTanz_1_5G66040 and AtCg00070 and AtCg00080 and AtCg00220 and AtCg00270 and AtCg00300 and AtCg00550 and AtCg00560 and AtCg00570 and AtCg00580 and AtCg00690 and AtCg00700

3157. photosystem II (PSII_h_EXP_3780), EC 1.10.3.9
   2 H2O, water [chloroplast] + 4 H+, proton [chloroplast] + 4 Photon [chloroplast] + 2 Plastoquinone-9 [chloroplast] + 0.00847227 prot_G00024 [chloroplast] + 0.00585607 prot_G00137 [chloroplast] + 0.00852701 prot_G00232 [chloroplast] + 0.0043989 prot_G00284 [chloroplast] + 0.00411388 prot_G00503 [chloroplast] + 0.00354605 prot_G00579 [chloroplast] + 0.0105973 prot_G00800 [chloroplast] + 0.00334461 prot_G00816 [chloroplast] + 0.00747528 prot_G01199 [chloroplast] + 0.0118793 prot_G01589 [chloroplast] + 0.0266649 prot_G01619 [chloroplast] + 0.0170967 prot_G01673 [chloroplast] + 0.0033811 prot_G01684 [chloroplast] + 0.0144323 prot_P56761 [chloroplast] + 0.00342562 prot_P56779 [chloroplast] + 0.00150243 prot_P56781 [chloroplast] + 0.0025454 prot_P56782 [chloroplast] + 0.00239724 prot_P56790 [chloroplast] + 0.00163125 prot_P60129 [chloroplast] + 0.00139477 prot_P61839 [chloroplast] + 0.00161446 prot_P62095 [chloroplast] + 0.00152104 prot_P62100 [chloroplast] + 0.00138054 prot_P62109 [chloroplast] + 0.00172321 prot_P62113 [chloroplast] -> O2, oxygen [chloroplast] + 4 H+, proton [thylakoidLumen] + 2 Plastoquinol-9 [chloroplast]
   Genes: ATTanz_1_CG10300 and ATTanz_1_CG10500 and ATTanz_1_CG11250 and ATTanz_1_CG11570 and ATTanz_1_1G15490 and ATTanz_1_1G42390 and ATTanz_1_1G59910 and ATTanz_1_1G70640 and ATTanz_1_2G14190 and ATTanz_1_2G29960 and ATTanz_1_3G30260 and ATTanz_1_3G46540 and ATTanz_1_4G14150 and AtCg00070 and AtCg00080 and AtCg00220 and AtCg00270 and AtCg00300 and AtCg00550 and AtCg00560 and AtCg00570 and AtCg00580 and AtCg00690 and AtCg00700

3158. photosystem II (PSII_h_EXP_3781), EC 1.10.3.9
   2 H2O, water [chloroplast] + 4 H+, proton [chloroplast] + 4 Photon [chloroplast] + 2 Plastoquinone-9 [chloroplast] + 0.00847227 prot_G00024 [chloroplast] + 0.00585607 prot_G00137 [chloroplast] + 0.00852701 prot_G00232 [chloroplast] + 0.0043989 prot_G00284 [chloroplast] + 0.00411388 prot_G00503 [chloroplast] + 0.00354605 prot_G00579 [chloroplast] + 0.0105973 prot_G00800 [chloroplast] + 0.00334461 prot_G00816 [chloroplast] + 0.00747528 prot_G01199 [chloroplast] + 0.0118793 prot_G01575 [chloroplast] + 0.0033811 prot_G01684 [chloroplast] + 0.0266649 prot_G01696 [chloroplast] + 0.0167511 prot_G01767 [chloroplast] + 0.0144323 prot_P56761 [chloroplast] + 0.00342562 prot_P56779 [chloroplast] + 0.00150243 prot_P56781 [chloroplast] + 0.0025454 prot_P56782 [chloroplast] + 0.00239724 prot_P56790 [chloroplast] + 0.00163125 prot_P60129 [chloroplast] + 0.00139477 prot_P61839 [chloroplast] + 0.00161446 prot_P62095 [chloroplast] + 0.00152104 prot_P62100 [chloroplast] + 0.00138054 prot_P62109 [chloroplast] + 0.00172321 prot_P62113 [chloroplast] -> O2, oxygen [chloroplast] + 4 H+, proton [thylakoidLumen] + 2 Plastoquinol-9 [chloroplast]
   Genes: ATTanz_1_CG10110 and ATTanz_1_CG10590 and ATTanz_1_CG11350 and ATTanz_1_CG11570 and ATTanz_1_1G15490 and ATTanz_1_1G42390 and ATTanz_1_1G59910 and ATTanz_1_1G70640 and ATTanz_1_2G14190 and ATTanz_1_2G29960 and ATTanz_1_3G30260 and ATTanz_1_3G46540 and ATTanz_1_4G14150 and AtCg00070 and AtCg00080 and AtCg00220 and AtCg00270 and AtCg00300 and AtCg00550 and AtCg00560 and AtCg00570 and AtCg00580 and AtCg00690 and AtCg00700

3159. photosystem II (PSII_h_EXP_3782), EC 1.10.3.9
   2 H2O, water [chloroplast] + 4 H+, proton [chloroplast] + 4 Photon [chloroplast] + 2 Plastoquinone-9 [chloroplast] + 0.00847227 prot_G00024 [chloroplast] + 0.00585607 prot_G00137 [chloroplast] + 0.00852701 prot_G00232 [chloroplast] + 0.0043989 prot_G00284 [chloroplast] + 0.00411388 prot_G00503 [chloroplast] + 0.00354605 prot_G00579 [chloroplast] + 0.0105973 prot_G00800 [chloroplast] + 0.00334461 prot_G00816 [chloroplast] + 0.00747528 prot_G01199 [chloroplast] + 0.0106965 prot_G01588 [chloroplast] + 0.0266649 prot_G01698 [chloroplast] + 0.0033811 prot_G01765 [chloroplast] + 0.0167511 prot_G01767 [chloroplast] + 0.0144323 prot_P56761 [chloroplast] + 0.00342562 prot_P56779 [chloroplast] + 0.00150243 prot_P56781 [chloroplast] + 0.0025454 prot_P56782 [chloroplast] + 0.00239724 prot_P56790 [chloroplast] + 0.00163125 prot_P60129 [chloroplast] + 0.00139477 prot_P61839 [chloroplast] + 0.00161446 prot_P62095 [chloroplast] + 0.00152104 prot_P62100 [chloroplast] + 0.00138054 prot_P62109 [chloroplast] + 0.00172321 prot_P62113 [chloroplast] -> O2, oxygen [chloroplast] + 4 H+, proton [thylakoidLumen] + 2 Plastoquinol-9 [chloroplast]
   Genes: ATTanz_1_CG10360 and ATTanz_1_CG10540 and ATTanz_1_CG11350 and ATTanz_1_CG11360 and ATTanz_1_1G15490 and ATTanz_1_1G42390 and ATTanz_1_1G59910 and ATTanz_1_1G70640 and ATTanz_1_2G14190 and ATTanz_1_2G29960 and ATTanz_1_3G30260 and ATTanz_1_3G46540 and ATTanz_1_4G14150 and AtCg00070 and AtCg00080 and AtCg00220 and AtCg00270 and AtCg00300 and AtCg00550 and AtCg00560 and AtCg00570 and AtCg00580 and AtCg00690 and AtCg00700

3160. photosystem II (PSII_h_EXP_3783), EC 1.10.3.9
   2 H2O, water [chloroplast] + 4 H+, proton [chloroplast] + 4 Photon [chloroplast] + 2 Plastoquinone-9 [chloroplast] + 0.00847227 prot_G00024 [chloroplast] + 0.00585607 prot_G00137 [chloroplast] + 0.00852701 prot_G00232 [chloroplast] + 0.0043989 prot_G00284 [chloroplast] + 0.00411388 prot_G00503 [chloroplast] + 0.00354605 prot_G00579 [chloroplast] + 0.0105973 prot_G00800 [chloroplast] + 0.00334461 prot_G00816 [chloroplast] + 0.00747528 prot_G01199 [chloroplast] + 0.0106965 prot_G01588 [chloroplast] + 0.0033811 prot_G01664 [chloroplast] + 0.0266649 prot_G01698 [chloroplast] + 0.0170967 prot_G01731 [chloroplast] + 0.0144323 prot_P56761 [chloroplast] + 0.00342562 prot_P56779 [chloroplast] + 0.00150243 prot_P56781 [chloroplast] + 0.0025454 prot_P56782 [chloroplast] + 0.00239724 prot_P56790 [chloroplast] + 0.00163125 prot_P60129 [chloroplast] + 0.00139477 prot_P61839 [chloroplast] + 0.00161446 prot_P62095 [chloroplast] + 0.00152104 prot_P62100 [chloroplast] + 0.00138054 prot_P62109 [chloroplast] + 0.00172321 prot_P62113 [chloroplast] -> O2, oxygen [chloroplast] + 4 H+, proton [thylakoidLumen] + 2 Plastoquinol-9 [chloroplast]
   Genes: ATTanz_1_CG10360 and ATTanz_1_CG10540 and ATTanz_1_CG11260 and ATTanz_1_CG11450 and ATTanz_1_1G15490 and ATTanz_1_1G42390 and ATTanz_1_1G59910 and ATTanz_1_1G70640 and ATTanz_1_2G14190 and ATTanz_1_2G29960 and ATTanz_1_3G30260 and ATTanz_1_3G46540 and ATTanz_1_4G14150 and AtCg00070 and AtCg00080 and AtCg00220 and AtCg00270 and AtCg00300 and AtCg00550 and AtCg00560 and AtCg00570 and AtCg00580 and AtCg00690 and AtCg00700

3161. photosystem II (PSII_h_EXP_3784), EC 1.10.3.9
   2 H2O, water [chloroplast] + 4 H+, proton [chloroplast] + 4 Photon [chloroplast] + 2 Plastoquinone-9 [chloroplast] + 0.00847227 prot_G00024 [chloroplast] + 0.00585607 prot_G00137 [chloroplast] + 0.00852701 prot_G00232 [chloroplast] + 0.0043989 prot_G00284 [chloroplast] + 0.00411388 prot_G00503 [chloroplast] + 0.00354605 prot_G00579 [chloroplast] + 0.0105973 prot_G00800 [chloroplast] + 0.00334461 prot_G00816 [chloroplast] + 0.00747528 prot_G01199 [chloroplast] + 0.0106965 prot_G01588 [chloroplast] + 0.0170967 prot_G01673 [chloroplast] + 0.0266649 prot_G01698 [chloroplast] + 0.0033811 prot_G01722 [chloroplast] + 0.0144323 prot_P56761 [chloroplast] + 0.00342562 prot_P56779 [chloroplast] + 0.00150243 prot_P56781 [chloroplast] + 0.0025454 prot_P56782 [chloroplast] + 0.00239724 prot_P56790 [chloroplast] + 0.00163125 prot_P60129 [chloroplast] + 0.00139477 prot_P61839 [chloroplast] + 0.00161446 prot_P62095 [chloroplast] + 0.00152104 prot_P62100 [chloroplast] + 0.00138054 prot_P62109 [chloroplast] + 0.00172321 prot_P62113 [chloroplast] -> O2, oxygen [chloroplast] + 4 H+, proton [thylakoidLumen] + 2 Plastoquinol-9 [chloroplast]
   Genes: ATTanz_1_CG10360 and ATTanz_1_CG10540 and ATTanz_1_CG11250 and ATTanz_1_CG11460 and ATTanz_1_1G15490 and ATTanz_1_1G42390 and ATTanz_1_1G59910 and ATTanz_1_1G70640 and ATTanz_1_2G14190 and ATTanz_1_2G29960 and ATTanz_1_3G30260 and ATTanz_1_3G46540 and ATTanz_1_4G14150 and AtCg00070 and AtCg00080 and AtCg00220 and AtCg00270 and AtCg00300 and AtCg00550 and AtCg00560 and AtCg00570 and AtCg00580 and AtCg00690 and AtCg00700